AGORA2 Pseudomonas aeruginosa DK2: Glycine, serine, alanine, and threonine metabolism
Organism: Pseudomonas aeruginosa DK2
27 reactions and 63 genes.
Reactions are grouped by the subsystem they have in other AGORA2 strains.

- L-aspartate + ATP -> 4-Phospho-L-aspartate + ADP in the cytoplasm. aspartate kinase, irreversible, encoded by 1093787.3.4297.peg.
- L-Aspartate 4-semialdehyde + Nicotinamide adenine dinucleotide phosphate + hydrogenphosphate <-> 4-Phospho-L-aspartate + proton + Nicotinamide adenine dinucleotide phosphate - reduced in the cytoplasm. aspartate-semialdehyde dehydrogenase (EC 1.2.1.11), encoded by 1093787.3.1594_2.peg or 1093787.3.1787_2.peg. MetaNetX MNXR832.
- Choline sulfate + Water -> Choline + proton + sulfate in the cytoplasm. Choline sulfate sulfohydrolase (EC 3.1.6.6), encoded by WP_003097323.1 or PADK2_RS00155. MetaNetX MNXR1156.
- Choline + Nicotinamide adenine dinucleotide -> betaine aldehyde + proton + Nicotinamide adenine dinucleotide - reduced in the cytoplasm. choline dehydrogenase (EC 1.1.1.-, 1.1.1.1), encoded by PADK2_RS28595 or WP_003117468.1 or PADK2_RS27450 or WP_003117413.1 or WP_003113749.1 or PADK2_RS15685 or PADK2_RS19885 or WP_003118209.1 or WP_014834086.1 or PADK2_RS15075 or WP_014833990.1 or PADK2_RS13935 or PADK2_RS28870. Rhea 33054; KEGG R08557; MetaNetX MNXR96697.
- betaine aldehyde + Water + Nicotinamide adenine dinucleotide -> glycine betaine + 2 proton + Nicotinamide adenine dinucleotide - reduced in the cytoplasm. betaine-aldehyde dehydrogenase (EC 1.2.1.8), encoded by PADK2_RS28600. Rhea 15308; KEGG R02565; MetaNetX MNXR96237.
- betaine aldehyde + Water + Nicotinamide adenine dinucleotide phosphate -> glycine betaine + 2 proton + Nicotinamide adenine dinucleotide phosphate - reduced in the cytoplasm. betaine-aldehyde dehydrogenase (EC 1.2.1.8), encoded by PADK2_RS28600. Rhea 30070; KEGG R02566; MetaNetX MNXR96238.
- creatine + Water <-> Sarcosine + Urea in the cytoplasm. Creatine amidinohydrolase, encoded by PADK2_RS18590.
- Water + O2 + Sarcosine -> formaldehyde + Glycine + Hydrogen peroxide in the cytoplasm. sarcosine oxidase (EC 1.5.3.1), encoded by PADK2_RS28825 and PADK2_RS28815. MetaNetX MNXR4772.
- Glycine + proton + Lipoylprotein -> S-Aminomethyldihydrolipoylprotein + Carbon dioxide in the cytoplasm. glycine-cleavage complex (EC 1.4.4.2), encoded by PADK2_RS13045 or PADK2_RS27585. MetaNetX MNXR55549.
- S-Aminomethyldihydrolipoylprotein + 5,6,7,8-Tetrahydrofolate -> Dihydrolipolprotein + 5,10-Methylenetetrahydrofolate + Ammonium in the cytoplasm. glycine cleavage complex (EC 2.1.2.10), encoded by ((PADK2_RS27590 or PADK2_RS13040) and (PADK2_RS13060 or PADK2_RS27595)) or WP_003112584.1 or PADK2_RS20905. MetaNetX MNXR82977.
- Dihydrolipolprotein + Nicotinamide adenine dinucleotide -> proton + Lipoylprotein + Nicotinamide adenine dinucleotide - reduced in the cytoplasm. glycine-cleavage complex (EC 1.8.1.4), encoded by PADK2_RS25625 or WP_003101580.1 or ((PADK2_RS27585 or PADK2_RS13045) and (PADK2_RS13040 or PADK2_RS27590)) or unknown genes and (PADK2_RS13040 or PADK2_RS27590)). MetaNetX MNXR2572.
- L-serine + 5,6,7,8-Tetrahydrofolate <-> Glycine + Water + 5,10-Methylenetetrahydrofolate in the cytoplasm. Glycine Hydroxymethyltransferase, Reversible (EC 2.1.2.1), encoded by 1093787.3.2637.peg or 1093787.3.4948.peg. Rhea 15484; KEGG R00945; MetaNetX MNXR100142.
- L-threonine <-> Acetaldehyde + Glycine in the cytoplasm. Threonine Aldolase (EC 4.1.2.5), encoded by 1093787.3.4299.peg or 1093787.3.5824.peg. MetaNetX MNXR5055.
- O2 + D-proline -> 1-pyrroline-2-carboxylate + Hydrogen peroxide + proton in the cytoplasm. pro-D[c]:oxygen oxidoreductase (deaminating) (EC 1.4.3.3), encoded by PADK2_RS19275 or WP_003117443.1. MetaNetX MNXR68756.
- proton + 3-hydroxypyruvate + Nicotinamide adenine dinucleotide - reduced <-> D-glycerate + Nicotinamide adenine dinucleotide in the cytoplasm. glycerate dehydrogenase (EC 1.1.1.29), encoded by PADK2_RS04915 or PADK2_RS04915 or WP_003117440.1 or PADK2_RS24530 or PADK2_RS04915. MetaNetX MNXR2769.
- proton + 3-hydroxypyruvate + Nicotinamide adenine dinucleotide phosphate - reduced <-> D-glycerate + Nicotinamide adenine dinucleotide phosphate in the cytoplasm. Glycerate dehydrogenase (NADP) (EC 1.1.1.79, 1.1.1.81), encoded by PADK2_RS04915 or PADK2_RS04915. MetaNetX MNXR3016.
- L-homoserine + Nicotinamide adenine dinucleotide <-> L-Aspartate 4-semialdehyde + proton + Nicotinamide adenine dinucleotide - reduced in the cytoplasm. homoserine dehydrogenase (NADH) (EC 1.1.1.3), encoded by 1093787.3.1173.peg. MetaNetX MNXR3044.
- L-homoserine + Nicotinamide adenine dinucleotide phosphate <-> L-Aspartate 4-semialdehyde + proton + Nicotinamide adenine dinucleotide phosphate - reduced in the cytoplasm. homoserine dehydrogenase (NADPH) (EC 1.1.1.3), encoded by 1093787.3.1173.peg. MetaNetX MNXR3045.
- ATP + L-homoserine -> ADP + proton + O-phosphonato-L-homoserine(2-) in the cytoplasm. homoserine kinase (EC 2.7.1.39), encoded by 1093787.3.5910_6.peg. Rhea 13988; KEGG R01771; MetaNetX MNXR100737.
- Water + O-phosphonato-L-homoserine(2-) -> hydrogenphosphate + L-threonine in the cytoplasm. Threonine Synthase (EC 4.2.3.1), encoded by 1093787.3.1174.peg. KEGG R01466; MetaNetX MNXR104846.
- L-threonine -> 2-Oxobutanoate + Ammonium in the cytoplasm. L-Threonine Deaminase (EC 4.3.1.19), encoded by 1093787.3.344_3.peg or 1093787.3.3860_3.peg or 1093787.3.4354_1.peg. KEGG R00996; MetaNetX MNXR104714.
- Water + proton + O-Carbamoyl-L-serine <-> Carbon dioxide + 2 Ammonium + Pyruvate in the cytoplasm. O-carbamoyl-L-serine ammonia-lyase (decarboxylating; pyruvate-forming), encoded by WP_003112071.1.
- 3-Phospho-D-glycerate + Nicotinamide adenine dinucleotide <-> 3-phosphonatooxypyruvate(3-) + proton + Nicotinamide adenine dinucleotide - reduced in the cytoplasm. 3-Phospho-D-glycerateNAD+ 2-oxidoreductase (EC 1.1.1.95), encoded by 1093787.3.3891.peg or 1093787.3.4976.peg. MetaNetX MNXR4184.
- 3-phosphonatooxypyruvate(3-) + L-glutamate -> 2-Oxoglutarate + O-Phospho-L-serine in the cytoplasm. Phosphoserine Transaminase (EC 2.6.1.52), encoded by 1093787.3.1748_2.peg. Rhea 14332; KEGG R04173; MetaNetX MNXR103225.
- Water + O-Phospho-L-serine -> hydrogenphosphate + L-serine in the cytoplasm. Phosphoserine Phosphatase (L-Serine) (EC 3.1.3.3), encoded by 1093787.3.1656_4.peg or 1093787.3.3430_4.peg or 1093787.3.349_4.peg or 1093787.3.4049_4.peg or 1093787.3.4109_4.peg or 1093787.3.5320_4.peg or 1093787.3.5697_4.peg or 1093787.3.5962_4.peg. Rhea 21211; KEGG R00582; MetaNetX MNXR103260.
- Hydrogen sulfide + L-serine -> L-cysteine + Water in the cytoplasm. L-Serine hydro-lyase (adding homocysteine), encoded by PADK2_RS02025 or WP_003117896.1. MetaNetX MNXR35532.
- D-serine -> Ammonium + Pyruvate in the cytoplasm. d_Serine deaminase (EC 4.3.1.18), encoded by PADK2_RS07555 or WP_003117569.1. MetaNetX MNXR84189.

Genes: 1093787.3.1594_2.peg, 1093787.3.1787_2.peg, 1093787.3.4297.peg, PADK2_RS28600, PADK2_RS28595, WP_003117468.1, PADK2_RS27450, WP_003117413.1, WP_003113749.1, PADK2_RS15685, PADK2_RS19885, WP_003118209.1, WP_014834086.1, PADK2_RS15075, WP_014833990.1, PADK2_RS13935, PADK2_RS28870, WP_003097323.1, PADK2_RS00155, PADK2_RS18590, PADK2_RS02025, WP_003117896.1, PADK2_RS19275, WP_003117443.1, PADK2_RS13045, PADK2_RS27585, PADK2_RS27590, PADK2_RS13040, PADK2_RS13060, PADK2_RS27595, WP_003112584.1, PADK2_RS20905, PADK2_RS25625, WP_003101580.1, 1093787.3.2637.peg, 1093787.3.4948.peg, PADK2_RS04915, WP_003117440.1, PADK2_RS24530, 1093787.3.1173.peg, 1093787.3.5910_6.peg, WP_003112071.1, 1093787.3.3891.peg, 1093787.3.4976.peg, 1093787.3.1748_2.peg, 1093787.3.1656_4.peg, 1093787.3.3430_4.peg, 1093787.3.349_4.peg, 1093787.3.4049_4.peg, 1093787.3.4109_4.peg, 1093787.3.5320_4.peg, 1093787.3.5697_4.peg, 1093787.3.5962_4.peg, PADK2_RS28825, PADK2_RS28815, PADK2_RS07555, WP_003117569.1, 1093787.3.4299.peg, 1093787.3.5824.peg, 1093787.3.344_3.peg, 1093787.3.3860_3.peg, 1093787.3.4354_1.peg, 1093787.3.1174.peg